AGORA2 Enterococcus faecalis SF21521: Peptide metabolism
Organism: Enterococcus faecalis SF21521
18 reactions and 2 genes.

1. Hydrolysis of L-alanyl-L-aspartate, EC 3.4.11.23
   L-alanyl-L-aspartate + H2O <=> L-alanine + L-aspartate  (cytosol)
   Genes: UMU_RS12800 or UMU_RS07535

2. Hydrolysis of L-alanyl-L-glutamine, EC 3.4.11.23
   L-alanyl-L-glutamine + H2O <=> L-alanine + L-glutamine  (cytosol)
   Genes: UMU_RS12800 or UMU_RS07535

3. Hydrolysis of L-alanyl-L-glutamate, EC 3.4.11.23
   L-alanyl-L-glutamate + H2O <=> L-alanine + L-glutamate  (cytosol)
   Genes: UMU_RS12800 or UMU_RS07535

4. Hydrolysis of L-alanylglycine, EC 3.4.11.23
   L-alanylglycine + H2O <=> L-alanine + Glycine  (cytosol)
   Genes: UMU_RS12800 or UMU_RS07535

5. Hydrolysis of L-alanyl-L-histidine, EC 3.4.11.23
   L-alanyl-L-histidine + H2O <=> L-alanine + L-histidine  (cytosol)
   Genes: UMU_RS12800 or UMU_RS07535

6. Hydrolysis of L-alanyl-L-leucine, EC 3.4.11.23
   L-alanyl-L-leucine + H2O <=> L-alanine + L-leucine  (cytosol)
   Genes: UMU_RS12800 or UMU_RS07535

7. Hydrolysis of L-alanyl-L-threonine, EC 3.4.11.23
   L-alanyl-L-threonine + H2O <=> L-alanine + L-threonine  (cytosol)
   Genes: UMU_RS12800 or UMU_RS07535

8. Hydrolysis of L-methionyl-L-alanine, EC 3.4.11.23
   H2O + L-methionyl-L-alanine <=> L-alanine + L-methionine  (cytosol)
   Genes: UMU_RS12800 or UMU_RS07535

9. Hydrolysis of Glycyl-L-methionine, EC 3.4.11.23
   Glycyl-L-methionine + H2O <=> Glycine + L-methionine  (cytosol)
   Genes: UMU_RS12800 or UMU_RS07535

10. Hydrolysis of Glycyl-L-asparagine, EC 3.4.11.23
   Glycyl-L-asparagine + H2O <=> L-asparagine + Glycine  (cytosol)
   Genes: UMU_RS12800 or UMU_RS07535

11. Hydrolysis of Glycyl-L-aspartate, EC 3.4.11.23
   Glycyl-L-aspartate + H2O <=> L-aspartate + Glycine  (cytosol)
   Genes: UMU_RS12800 or UMU_RS07535

12. Hydrolysis of Glycyl-L-glutamine, EC 3.4.11.23
   Glycyl-L-glutamine + H2O <=> L-glutamine + Glycine  (cytosol)
   Genes: UMU_RS12800 or UMU_RS07535

13. Hydrolysis of Glycyl-L-glutamate, EC 3.4.11.23
   Glycyl-L-glutamate + H2O <=> L-glutamate + Glycine  (cytosol)
   Genes: UMU_RS12800 or UMU_RS07535

14. Hydrolysis of Glycylleucine, EC 3.4.11.2
   Glycylleucine + H2O <=> Glycine + L-leucine  (cytosol)
   Genes: UMU_RS12800 or UMU_RS07535

15. Hydrolysis of Glycylphenylalanine, EC 3.4.11.2
   Glycylphenylalanine + H2O <=> Glycine + L-phenylalanine  (cytosol)
   Genes: UMU_RS12800 or UMU_RS07535

16. Hydrolysis of Prolylglycine, EC 3.4.13.18
   Glycylproline + H2O <=> Glycine + L-proline  (cytosol)
   Genes: UMU_RS12800 or UMU_RS07535

17. Hydrolysis of Glycyl-L-tyrosine, EC 3.4.11.23
   Glycyl-L-tyrosine + H2O <=> Glycine + L-tyrosine  (cytosol)
   Genes: UMU_RS12800 or UMU_RS07535

18. Gly-Cys aminopeptidase
   Gly-Cys + H2O => L-cysteine + Glycine  (cytosol)
   Genes: UMU_RS12800 or UMU_RS07535

Genes: UMU_RS12800, UMU_RS07535